Aminosugar metabolism in Prevotella baroniae F0067
Subsystem of AGORA2 Prevotella baroniae F0067, a genome-scale metabolic model of Prevotella baroniae F0067, version 2.01. It holds 11 reactions and 15 genes.
Reactions are grouped by the subsystem they have in other AGORA2 strains.

- N-acetylneuraminate => N-acetyl-D-mannosamine + Pyruvate in the cytoplasm. N-Acetylneuraminate lyase (EC 4.1.3.3), encoded by HMPREF9135_RS00040. Rhea 23299; KEGG R01811; MetaNetX MNXR95296.
- N-acetyl-D-glucosamine <=> N-acetyl-D-mannosamine in the cytoplasm. N-Acetylglucosamine 2-Epimerase (EC 5.1.3.8), encoded by HMPREF9135_RS10670 or HMPREF9135_RS00035. KEGG R01207; MetaNetX MNXR95247.
- H2O + UDP-N-acetyl-alpha-D-glucosamine(2-) <=> N-acetyl-D-mannosamine + H+ + UDP in the cytoplasm. UDP-N-acetyl-D-glucosamine 2-epimerase (Hydrolysis) (EC 3.2.1.183, 5.1.3.14, 5.1.3.7), encoded by HMPREF9135_RS08895. KEGG R00414; MetaNetX MNXR105025.
- N,N-diacetylchitobiose + H2O <=> 2 N-acetyl-D-glucosamine in the cytoplasm. Hexosaminidase (EC 3.2.1.52), encoded by HMPREF9135_RS05440 or HMPREF9135_RS06075 or HMPREF9135_RS00875 or HMPREF9135_RS05635 or HMPREF9135_RS12150. MetaNetX MNXR5635.
- N-Acetyl-D-glucosamine 1-phosphate + H+ + UTP => Diphosphate + UDP-N-acetyl-alpha-D-glucosamine(2-) in the cytoplasm. UDP-N-Acetylglucosamine Diphosphorylase (EC 2.7.7.23), no gene assigned. MetaNetX MNXR105033.
- UDP-N-acetyl-alpha-D-glucosamine(2-) <=> UDP-N-acetyl-D-mannosamine in the cytoplasm. UDP-N-acetylglucosamine 2-epimerase (EC 5.1.3.14), encoded by HMPREF9135_RS08895. MetaNetX MNXR55976.
- UDP-N-acetyl-alpha-D-glucosamine(2-) <=> UDP-N-acetyl-D-galactosamine(2-) in the cytoplasm. UDP-N-Acetylglucosamine 4-Epimerase (EC 5.1.3.7), encoded by HMPREF9135_RS05345. MetaNetX MNXR55978.
- (R)-3-Hydroxytetradecanoyl-[acyl-carrier protein] + UDP-N-acetyl-alpha-D-glucosamine(2-) <=> acyl carrier protein + UDP-3-O-(3-hydroxytetradecanoyl)-N-acetylglucosamine in the cytoplasm. UDP-N-acetylglucosamine acyltransferase (EC 2.3.1.129), encoded by HMPREF9135_RS04195 or HMPREF9135_RS03280. MetaNetX MNXR38095.
- Phosphoenolpyruvate + UDP-N-acetyl-alpha-D-glucosamine(2-) <=> phosphate + UDP-N-acetyl-3-O-(1-carboxyvinyl)-D-glucosamine in the cytoplasm. UDP-N-acetylglucosamine 1-carboxyvinyltransferase (EC 2.5.1.7), encoded by HMPREF9135_RS07555. MetaNetX MNXR55980.
- D-Glucosamine 6-phosphate + H2O => D-Fructose 6-phosphate + Ammonium in the cytoplasm. Glucosamine-6-Phosphate Deaminase (EC 3.5.99.6), encoded by HMPREF9135_RS02500 or HMPREF9135_RS02495. Rhea 12175; KEGG R00765; MetaNetX MNXR99905.
- D-Fructose 6-phosphate + L-glutamine => D-Glucosamine 6-phosphate + L-glutamate in the cytoplasm. Glutamine-Fructose-6-Phosphate Transaminase (EC 2.6.1.16), no gene assigned. MetaNetX MNXR100107.

Genes: HMPREF9135_RS10670, HMPREF9135_RS00035, HMPREF9135_RS00040, HMPREF9135_RS05440, HMPREF9135_RS06075, HMPREF9135_RS00875, HMPREF9135_RS05635, HMPREF9135_RS12150, HMPREF9135_RS02500, HMPREF9135_RS02495, HMPREF9135_RS08895, HMPREF9135_RS05345, HMPREF9135_RS04195, HMPREF9135_RS03280, HMPREF9135_RS07555